Cholesterol metabolism in Homo sapiens (part 2 of 3)
Subsystem of Model Exported from COBRA Toolbox (h-escoffier/MetabolicMediaLibrary), a genome-scale metabolic model of Homo sapiens. It holds 321 reactions and 37 genes.

118. Steryl-Ester Acylhydrolase, EC 3.1.1.13
   H2O + Cholesterol-Ester-4,7,10,13,16-Docosa → H+ + Cholesterol + (4Z,7Z,10Z,13Z,16Z)-Docosa-4,7,10,13,16-Pentaenoic Acid  (endoplasmic_reticulum)
   Genes: LIPA or CEL

119. Acyl Coenzyme A:Cholesterol O-Acyltransferase, EC 2.3.1.26
   Cholesterol + (11Z,14Z)-Icosadienoyl Coenzyme A → CoA + Cholest-5-En-3Beta-Yl (11Z,14Z-Eicosadienoate)  (endoplasmic_reticulum)
   Genes: SOAT1 or SOAT2

120. Steryl-Ester Acylhydrolase, EC 3.1.1.13
   H2O + Cholest-5-En-3Beta-Yl (11Z,14Z-Eicosadienoate) → H+ + Cholesterol + 11Z,14Z-Eicosadienoic Acid  (endoplasmic_reticulum)
   Genes: LIPA or CEL

121. Acyl Coenzyme A:Cholesterol O-Acyltransferase, EC 2.3.1.26
   Cholesterol + 13Z,16Z-Docosadienoyl Coenzyme A → CoA + Cholest-5-En-3Beta-Yl (13Z,16Z-Docosadienoate)  (endoplasmic_reticulum)
   Genes: SOAT1 or SOAT2

122. Steryl-Ester Acylhydrolase, EC 3.1.1.13
   H2O + Cholest-5-En-3Beta-Yl (13Z,16Z-Docosadienoate) → H+ + Cholesterol + 13Z,16Z-Docosadienoic Acid  (endoplasmic_reticulum)
   Genes: LIPA or CEL

123. Acyl Coenzyme A:Cholesterol O-Acyltransferase, EC 2.3.1.26
   Cholesterol + 10Z,13Z,16Z-Docosatrienoyl Coenzyme A → CoA + Cholesterol-Ester-10,13,16-Docosa  (endoplasmic_reticulum)
   Genes: SOAT1 or SOAT2

124. Steryl-Ester Acylhydrolase, EC 3.1.1.13
   H2O + Cholesterol-Ester-10,13,16-Docosa → H+ + Cholesterol + 10Z,13Z,16Z-Docosatriynoic Acid  (endoplasmic_reticulum)
   Genes: LIPA or CEL

125. Steryl-Ester Acylhydrolase, EC 3.1.1.13
   H2O + Cholest-5-En-3Beta-Yl Dodecanoate → H+ + Cholesterol + Dodecanoic Acid  (endoplasmic_reticulum)
   Genes: LIPA or CEL

126. Lanosterol D24-Reductase, EC 1.3.1.72
   NADP+ + 5Alpha-Cholest-7-En-3Beta-Ol ⇌ H+ + NADPH + 5Alpha-Cholesta-7,24-Dien-3Beta-Ol  (endoplasmic_reticulum)
   Genes: DHCR24
   Evidence: PMID 7946524

127. 24-Dehydrocholesterol Reductase [Precursor], EC 2.3.1.42
   FADH2 + 5Alpha-Cholesta-7,24-Dien-3Beta-Ol → FAD + 5Alpha-Cholest-7-En-3Beta-Ol  (endoplasmic_reticulum)
   Genes: DHCR24 or CYP7A1
   Evidence: PMID 17984220, 19520779, 19520780
   Note: lanosterol -> cholesterol pathway FAD known to be cofactor, other details missing NJ

128. 5Alpha-Cholest-7-En-3Beta-Ol Delta7-Delta8-Isomerase, EC 5.3.3.5
   5Alpha-Cholest-7-En-3Beta-Ol ⇌ Cholesta-8(9)-En-3Beta-Ol  (endoplasmic_reticulum)
   Genes: EBP
   Evidence: PMID 12133002, 4475632, 5810070

129. Delta24-Sterol Reductase, EC 1.3.1.72
   H+ + NADPH + Zymosterol ⇌ NADP+ + Cholesta-8(9)-En-3Beta-Ol  (endoplasmic_reticulum)
   Genes: DHCR24
   Evidence: PMID 12162789, 9291139, 9638657

130. Lathosterol Oxidase, EC 1.3.3.2
   Oxygen + H+ + NADPH + 5Alpha-Cholesta-7,24-Dien-3Beta-Ol → 2 H2O + NADP+ + Cholesta-5,7,24-Trien-3Beta-Ol  (endoplasmic_reticulum)
   Genes: SC5D
   Evidence: PMID 10344195
   Note: lanosterol -> cholesterol pathway NJ

131. 7-Dehydrocholesterol Reductase, EC 1.3.1.21
   H+ + NADPH + Cholesta-5,7,24-Trien-3Beta-Ol → NADP+ + Desmosterol  (endoplasmic_reticulum)
   Genes: DHCR7
   Evidence: PMID 9465114

132. 24-Dehydrocholesterol Reductase [Precursor], EC 2.3.1.42
   FADH2 + Desmosterol → Cholesterol + FAD  (endoplasmic_reticulum)
   Genes: DHCR24
   Evidence: PMID 17984220, 19520779, 19520780
   Note: lanosterol -> cholesterol pathway FAD known to be cofactor, other details missing NJ

133. 3-Beta-Hydroxysteroid-Delta (8), Delta (7)-Isomerase, EC 5.3.3.5
   Zymosterol → 5Alpha-Cholesta-7,24-Dien-3Beta-Ol  (endoplasmic_reticulum)
   Genes: EBP
   Evidence: PMID 10391219
   Note: involved in lanosterol -> cholesterol pathway NJ

134. C-4 Methyl Sterol Oxidase
   Oxygen + 3-Keto-4-Methylzymosterol + NAD+ → H+ + CO2 + NADH + Zymosterol Intermediate 2  (endoplasmic_reticulum)
   Genes: MSMO1 or NSDHL

135. C-3 Sterol Dehydrogenase (4-Methylzymosterol), EC 5.3.3.1
   4Alpha-Methylzymosterol-4-Carboxylate + NAD+ → H+ + CO2 + 3-Keto-4-Methylzymosterol + NADH  (endoplasmic_reticulum)
   Genes: NSDHL
   Evidence: PMID 12829805
   Note: NCD ER version NJ

136. 4, 4-Dimethyl-5A-Cholesta-8, 24-Dien-3B-Ol:NADP+ D14-Oxidoreductase, EC 1.3.1.70
   NADP+ + 14-Demethyllanosterol ⇌ H+ + NADPH + 4,4-Dimethyl-5Alpha-Cholesta-8,14,24-Trien-3Beta-Ol  (endoplasmic_reticulum)
   Genes: TM7SF2
   Evidence: PMID 11969204, 7946524

137. Presqualene Diphosphate:Farnesyl-Diphosphate Farnesyltransferase, EC 2.5.1.21
   H+ + NADPH + Presqualene Diphosphate ⇌ NADP+ + Diphosphate + Squalene  (endoplasmic_reticulum)
   Genes: FDFT1
   Evidence: PMID 10449533, 1527001, 7864626, 8509416

138. Farnesyl-Diphosphate:Farnesyl-Diphosphate Farnesyltransferase, EC 2.5.1.21
   2 Farnesyl Diphosphate ⇌ Diphosphate + Presqualene Diphosphate  (endoplasmic_reticulum)
   Genes: FDFT1
   Evidence: PMID 11108725, 1527001, 17180682, 7864626, 8509416

139. 7-Dehydrocholesterol Reductase, EC 1.3.1.21
   H+ + NADPH + Cholesta-5,7,24-Trien-3Beta-Ol ⇌ NADP+ + Desmosterol  (nucleus)
   Genes: DHCR7
   Evidence: PMID 11111101

140. RE3129N, EC 1.1.1.35
   H+ + NADPH + Desmosterol ⇌ NADP+ + Cholesterol  (nucleus)
   Evidence: PMID 11111101

141. Delta14-Sterol Reductase, EC 1.3.1.70
   H+ + NADPH + 4,4-Dimethylcholesta-8(9),14-Dien-3Beta-Ol ⇌ NADP+ + 4,4-Dimethylcholesta-8(9)-En-3Beta-Ol  (endoplasmic_reticulum)
   Genes: TM7SF2
   Evidence: PMID 11111101

142. Lecithin-Cholesterol Acyltransferase, Formation of 1-Myristoylglycerophosphocholine, EC 2.3.1.43
   Cholesterol + Phosphatidylcholine → Cholesterol Ester + 1-Myristoylglycerophosphocholine  (extracellular)
   Genes: LCAT
   Evidence: PMID 22566575

143. Lecithin-Cholesterol Acyltransferase, Formation of 1-Oleoylglycerophosphocholine (Delta 9), EC 2.3.1.43
   Cholesterol + Phosphatidylcholine → Cholesterol Ester + 1-Oleoylglycerophosphocholine (Delta 9)  (extracellular)
   Genes: LCAT
   Evidence: PMID 22566575

144. Lecithin-Cholesterol Acyltransferase, Formation of 1-Oleoylglycerophosphoethanolamine (Delta 9), EC 2.3.1.43
   Cholesterol + Phosphatidylethanolamine → Cholesterol Ester + 1-Oleoylglycerophosphoethanolamine (Delta 9)  (extracellular)
   Genes: LCAT
   Evidence: PMID 22566575

145. Lecithin-Cholesterol Acyltransferase, Formation of 1-Palmitoleoylglycerophosphocholine (Delta 9), EC 2.3.1.43
   Cholesterol + Phosphatidylcholine → Cholesterol Ester + 1-Palmitoleoylglycerophosphocholine (Delta 9)  (extracellular)
   Genes: LCAT
   Evidence: PMID 22566575

146. Lecithin-Cholesterol Acyltransferase, Formation of 1-Palmitoylglycerophosphocholine, EC 2.3.1.43
   Cholesterol + Phosphatidylcholine → Cholesterol Ester + 1-Palmitoylglycerophosphocholine  (extracellular)
   Genes: LCAT
   Evidence: PMID 22566575

147. Lecithin-Cholesterol Acyltransferase, Formation of 1-Palmitoylglycerophosphoethanolamine, EC 2.3.1.43
   Cholesterol + Phosphatidylethanolamine → Cholesterol Ester + 1-Palmitoylglycerophosphoethanolamine  (extracellular)
   Genes: LCAT
   Evidence: PMID 22566575

148. Lecithin-Cholesterol Acyltransferase, Formation of 1-Palmitoylglycerophosphoinositol, EC 2.3.1.43
   Cholesterol + 1-Phosphatidyl-1D-Myo-Inositol → Cholesterol Ester + 1-Palmitoylglycerophosphoinositol  (extracellular)
   Genes: LCAT
   Evidence: PMID 22566575

149. Lecithin-Cholesterol Acyltransferase, Formation of 1-Stearoylglycerophosphocholine, EC 2.3.1.43
   Cholesterol + Phosphatidylcholine → Cholesterol Ester + 1-Stearoylglycerophosphocholine  (extracellular)
   Genes: LCAT
   Evidence: PMID 22566575

150. Lecithin-Cholesterol Acyltransferase, Formation of 1-Stearoylglycerophosphoethanolamine, EC 2.3.1.43
   Cholesterol + Phosphatidylethanolamine → Cholesterol Ester + 1-Stearoylglycerophosphoethanolamine  (extracellular)
   Genes: LCAT
   Evidence: PMID 22566575

151. Lecithin-Cholesterol Acyltransferase, Formation of 1-Stearoylglycerophosphoinositol, EC 2.3.1.43
   Cholesterol + 1-Phosphatidyl-1D-Myo-Inositol → Cholesterol Ester + 1-Stearoylglycerophosphoinositol  (extracellular)
   Genes: LCAT
   Evidence: PMID 22566575

152. Lecithin-Cholesterol Acyltransferase, Formation of 2-Linoleoylglycerophosphocholine, EC 2.3.1.43
   Cholesterol + Phosphatidylcholine → Cholesterol Ester + 2-Linoleoylglycerophosphocholine  (extracellular)
   Genes: LCAT
   Evidence: PMID 22566575

153. Lecithin-Cholesterol Acyltransferase, Formation of 2-Linoleoylglycerophosphoethanolamine, EC 2.3.1.43
   Cholesterol + Phosphatidylethanolamine → Cholesterol Ester + 2-Linoleoylglycerophosphoethanolamine  (extracellular)
   Genes: LCAT
   Evidence: PMID 22566575

154. Lecithin-Cholesterol Acyltransferase, Formation of 2-Oleoylglycerophosphocholine, EC 2.3.1.43
   Cholesterol + Phosphatidylcholine → Cholesterol Ester + 2-Oleoylglycerophosphocholine  (extracellular)
   Genes: LCAT
   Evidence: PMID 22566575

155. Lecithin-Cholesterol Acyltransferase, Formation of 2-Palmitoylglycerophosphocholine, EC 2.3.1.43
   Cholesterol + Phosphatidylcholine → Cholesterol Ester + 2-Palmitoylglycerophosphocholine  (extracellular)
   Genes: LCAT
   Evidence: PMID 22566575

156. Lecithin-Cholesterol Acyltransferase, Formation of 2-Stearoylglycerophosphocholine, EC 2.3.1.43
   Cholesterol + Phosphatidylcholine → Cholesterol Ester + 2-Stearoylglycerophosphocholine  (extracellular)
   Genes: LCAT
   Evidence: PMID 22566575

157. Lecithin-Cholesterol Acyltransferase, Formation of Cholesterol-Ester (18:3), EC 2.3.1.43
   Cholesterol + Phosphatidylcholine → 1-Acyl-Sn-Glycero-3-Phosphocholine + 1-Gamma-Linolenoyl-Cholesterol, Cholesterol-Ester (18:3, Delta 6, 9, 12)  (extracellular)
   Genes: LCAT
   Evidence: PMID 22566575

158. Lecithin-Cholesterol Acyltransferase, Formation of Cholesterol-Ester (18:1), EC 2.3.1.43
   Cholesterol + Phosphatidylcholine → 1-Acyl-Sn-Glycero-3-Phosphocholine + 1-Vaccenoyl-Cholesterol, Cholesterol-Ester (18:1, Delta 11)  (extracellular)
   Genes: LCAT
   Evidence: PMID 22566575

159. Lecithin-Cholesterol Acyltransferase, Formation of Cholesterol-Ester (20:5), EC 2.3.1.43
   Cholesterol + Phosphatidylcholine → 1-Acyl-Sn-Glycero-3-Phosphocholine + 1-Timnodnoyl-Cholesterol, Cholesterol-Ester (20:5, Delta 5,8,11,14,17)  (extracellular)
   Genes: LCAT
   Evidence: PMID 22566575

160. Lecithin-Cholesterol Acyltransferase, Formation of Cholesterol-Ester (20:4), EC 2.3.1.43
   Cholesterol + Phosphatidylcholine → 1-Acyl-Sn-Glycero-3-Phosphocholine + Cholesteryl Arachidonate, Cholesterol-Ester (20:4, Delta 5,8,11,14)  (extracellular)
   Genes: LCAT
   Evidence: PMID 22566575

161. Lecithin-Cholesterol Acyltransferase, Formation of Cholesterol-Ester (22:6), EC 2.3.1.43
   Cholesterol + Phosphatidylcholine → 1-Acyl-Sn-Glycero-3-Phosphocholine + Cholesteryl Docosahexanoate, Cholesterol-Ester (22:6, Delta 4,7,10,13,16,19)  (extracellular)
   Genes: LCAT
   Evidence: PMID 22566575

162. Lecithin-Cholesterol Acyltransferase, Formation of 1-Pentadecanoylglycerophosphocholine, EC 2.3.1.43
   Cholesterol + Phosphatidylcholine → Cholesterol Ester + 1-Pentadecanoylglycerophosphocholine, Sn1-Lpc (15:0)  (extracellular)
   Genes: LCAT
   Evidence: PMID 22566575

163. Lecithin-Cholesterol Acyltransferase, Formation of 1-Arachidonoylglycerophosphocholine, EC 2.3.1.43
   Cholesterol + Phosphatidylcholine → Cholesterol Ester + 1-Arachidonoyl-Glycero-3-Phosphocholine  (extracellular)
   Genes: LCAT
   Evidence: PMID 22566575

164. Lecithin-Cholesterol Acyltransferase, Formation of 1-Octadeca-Trienoylglycerophosphocholine, EC 2.3.1.43
   Cholesterol + Phosphatidylcholine → Cholesterol Ester + 1-Octadeca-Trienoylglycerophosphocholine, Sn1-Lpc (18:3, Delta 9, 12, 15)  (extracellular)
   Genes: LCAT
   Evidence: PMID 22566575

165. Lecithin-Cholesterol Acyltransferase, Formation of 1-Octadeca-Trienoylglycerophosphocholine (Delta 6, 9, 12), EC 2.3.1.43
   Cholesterol + Phosphatidylcholine → Cholesterol Ester + 1-Octadeca-Trienoylglycerophosphocholine, Sn1-Lpc (18:3, Delta 6, 9, 12)  (extracellular)
   Genes: LCAT
   Evidence: PMID 22566575

166. Lecithin-Cholesterol Acyltransferase, Formation of 1-NoNADecanoylglycerophosphocholine, EC 2.3.1.43
   Cholesterol + Phosphatidylcholine → Cholesterol Ester + 1-Nonadecanoylglycerophosphocholine, Sn1-Lpc (19:0)  (extracellular)
   Genes: LCAT
   Evidence: PMID 22566575

167. Lecithin-Cholesterol Acyltransferase, Formation of 1-Eicosenoylglycerophosphocholine (Delta 11), EC 2.3.1.43
   Cholesterol + Phosphatidylcholine → Cholesterol Ester + 1-Eicosenoylglycerophosphocholine (Delta 11) ,Sn1-Lpc (20:1)  (extracellular)
   Genes: LCAT
   Evidence: PMID 22566575

168. Lecithin-Cholesterol Acyltransferase, Formation of 1-Eicosatetraenoylglycerophosphocholine (Delta 8, 11, 14, 17), EC 2.3.1.43
   Cholesterol + Phosphatidylcholine → Cholesterol Ester + 1-Eicosatetraenoylglycerophosphocholine (Delta 8, 11, 14, 17), Sn1-Lpc (20:4)  (extracellular)
   Genes: LCAT
   Evidence: PMID 22566575

169. Lecithin-Cholesterol Acyltransferase, Formation of 1-Eicosapentenoylglycerophosphocholine (Delta 5, 8, 11, 14, 17), EC 2.3.1.43
   Cholesterol + Phosphatidylcholine → Cholesterol Ester + 1-Eicosapentenoylglycerophosphocholine (Delta 5, 8, 11, 14, 17), Sn1-Lpc (20:5)  (extracellular)
   Genes: LCAT
   Evidence: PMID 22566575

170. Lecithin-Cholesterol Acyltransferase, Formation of 1-Docosatetraenoylglycerophosphocholine (Delta 7, 10, 13, 16), EC 2.3.1.43
   Cholesterol + Phosphatidylcholine → Cholesterol Ester + 1-Docosatetraenoylglycerophosphocholine (Delta 7, 10, 13, 16), Sn1-Lpc (22:4)  (extracellular)
   Genes: LCAT
   Evidence: PMID 22566575

171. Lecithin-Cholesterol Acyltransferase, Formation of 1-Docosapentenoylglycerophosphocholine (Delta 7, 10, 13, 16, 19), EC 2.3.1.43
   Cholesterol + Phosphatidylcholine → Cholesterol Ester + 1-Docosapentenoylglycerophosphocholine (Delta 7, 10, 13, 16, 19), Sn1-Lpc (22:5)-W3  (extracellular)
   Genes: LCAT
   Evidence: PMID 22566575

172. Lecithin-Cholesterol Acyltransferase, Formation of 1-Docosapentenoylglycerophosphocholine (Delta 4, 7, 10, 13, 16), EC 2.3.1.43
   Cholesterol + Phosphatidylcholine → Cholesterol Ester + 1-Docosapentenoylglycerophosphocholine (Delta 4, 7, 10, 13, 16), Sn1-Lpc (22:5)-W6  (extracellular)
   Genes: LCAT
   Evidence: PMID 22566575

173. Lecithin-Cholesterol Acyltransferase, Formation of 1-Docosahexenoylglycerophosphocholine (Delta 4, 7, 10, 13, 16, 19), EC 2.3.1.43
   Cholesterol + Phosphatidylcholine → Cholesterol Ester + 1-Docosahexenoylglycerophosphocholine (Delta 4, 7, 10, 13, 16, 19), Sn1-Lpc (22:6)  (extracellular)
   Genes: LCAT
   Evidence: PMID 22566575

174. Lecithin-Cholesterol Acyltransferase, Formation of 1-Arachidonoylglycerophosphoethanolamine, EC 2.3.1.43
   Cholesterol + Phosphatidylethanolamine → Cholesterol Ester + 1-Arachidonoyl-Sn-Glycero-3-Phosphoethanolamine  (extracellular)
   Genes: LCAT
   Evidence: PMID 22566575

175. Lecithin-Cholesterol Acyltransferase, Formation of 1-Eicosatrienoylglycerophosphoethanolamine (Delta 11, 14, 17), EC 2.3.1.43
   Cholesterol + Phosphatidylethanolamine → Cholesterol Ester + 1-Eicosatrienoylglycerophosphoethanolamine (Delta 11, 14, 17), Lpe (20:3)  (extracellular)
   Genes: LCAT
   Evidence: PMID 22566575

176. Lecithin-Cholesterol Acyltransferase, Formation of 1-Docosahexenoylglyceroethanolamine (Delta 4, 7, 10, 13, 16, 19), EC 2.3.1.43
   Cholesterol + Phosphatidylethanolamine → Cholesterol Ester + 1-Docosahexenoylglyceroethanolamine (Delta 4, 7, 10, 13, 16, 19), Lpe (22:6)  (extracellular)
   Genes: LCAT
   Evidence: PMID 22566575

177. Lecithin-Cholesterol Acyltransferase, Formation of 1-Docosatetraenoyglycerophosphoethanolamine (22:4, Delta 7, 10, 13, 16), EC 2.3.1.43
   Cholesterol + Phosphatidylethanolamine → Cholesterol Ester + 1-Docosatetraenoyglycerophosphoethanolamine (22:4, Delta 7, 10, 13, 16)  (extracellular)
   Genes: LCAT
   Evidence: PMID 22566575

178. Lecithin-Cholesterol Acyltransferase, Formation of 1-Dihomo-Linolenoylglycerophosphoethanolamine (20:3, Delta 8, 11, 14), EC 2.3.1.43
   Cholesterol + Phosphatidylethanolamine → Cholesterol Ester + 1-Dihomo-Linolenoylglycerophosphoethanolamine (20:3, Delta 8, 11, 14)  (extracellular)
   Genes: LCAT
   Evidence: PMID 22566575

179. Lecithin-Cholesterol Acyltransferase, Formation of 1-Didecanoylglycerophosphoethanolamine (C12:0 Pe), EC 2.3.1.43
   Cholesterol + Phosphatidylethanolamine → Cholesterol Ester + 1-Didecanoylglycerophosphoethanolamine (C12:0 Pe)  (extracellular)
   Genes: LCAT
   Evidence: PMID 22566575

180. Lecithin-Cholesterol Acyltransferase, Formation of 1-Myristoylglycerophosphoethanolamine (C14:0 Pe), EC 2.3.1.43
   Cholesterol + Phosphatidylethanolamine → Cholesterol Ester + 1-Myristoylglycerophosphoethanolamine (C14:0 Pe)  (extracellular)
   Genes: LCAT
   Evidence: PMID 22566575

181. Lecithin-Cholesterol Acyltransferase, Formation of 1-Hexadecenoylglycerophosphoethanolamine (C16:1 Pe, Delta 9), EC 2.3.1.43
   Cholesterol + Phosphatidylethanolamine → Cholesterol Ester + 1-Hexadecenoylglycerophosphoethanolamine (C16:1 Pe, Delta 9)  (extracellular)
   Genes: LCAT
   Evidence: PMID 22566575

182. Lecithin-Cholesterol Acyltransferase, Formation of 1-Tridecanoylglycerophosphoethanolamine (C13:0 Pe), EC 2.3.1.43
   Cholesterol + Phosphatidylethanolamine → Cholesterol Ester + 1-Tridecanoylglycerophosphoethanolamine (C13:0 Pe)  (extracellular)
   Genes: LCAT
   Evidence: PMID 22566575

183. Lecithin-Cholesterol Acyltransferase, Formation of 1-Pentadecanoylglycerophosphoethanolamine (C15:0 Pe), EC 2.3.1.43
   Cholesterol + Phosphatidylethanolamine → Cholesterol Ester + 1-Pentadecanoylglycerophosphoethanolamine (C15:0 Pe)  (extracellular)
   Genes: LCAT
   Evidence: PMID 22566575

184. Lecithin-Cholesterol Acyltransferase, Formation of 1-Heptadecanoylglycerophosphoethanolamine (C17:0 Pe), EC 2.3.1.43
   Cholesterol + Phosphatidylethanolamine → Cholesterol Ester + 1-Heptadecanoylglycerophosphoethanolamine (C17:0 Pe)  (extracellular)
   Genes: LCAT
   Evidence: PMID 22566575

185. Lecithin-Cholesterol Acyltransferase, Formation of 1-Dihomo-Linolenoylglycerophosphocholine (20:3, Delta 8, 11, 14), EC 2.3.1.43
   Cholesterol + Phosphatidylcholine → Cholesterol Ester + 1-Dihomo-Linolenoylglycerophosphocholine (20:3, Delta 8, 11, 14), Lysopc A C20:3  (extracellular)
   Genes: LCAT
   Evidence: PMID 22566575

186. Lecithin-Cholesterol Acyltransferase, Formation of 1-Arachidonoylglycerophosphoinositol, EC 2.3.1.43
   Cholesterol + 1-Phosphatidyl-1D-Myo-Inositol → Cholesterol Ester + 1-Arachidonoylglycerophosphoinositol  (extracellular)
   Genes: LCAT
   Evidence: PMID 22566575

187. Lecithin-Cholesterol Acyltransferase, Formation of 1-1-Lignocericylglycerophosphocholine (24:0), EC 2.3.1.43
   Cholesterol + Phosphatidylcholine → Cholesterol Ester + 1-Lignocericylglycerophosphocholine (24:0), Lysopc A C24  (extracellular)
   Genes: LCAT
   Evidence: PMID 22566575

188. Lecithin-Cholesterol Acyltransferase, Formation of Lysopc A C26:1 (Delta 5), EC 2.3.1.43
   Cholesterol + Phosphatidylcholine → Cholesterol Ester + Lysopc A C26:1 (Delta 5)  (extracellular)
   Genes: LCAT
   Evidence: PMID 22566575

189. Lecithin-Cholesterol Acyltransferase, Formation of Lysopc A C28:1 (Delta 5), EC 2.3.1.43
   Cholesterol + Phosphatidylcholine → Cholesterol Ester + Lysopc A C28:1 (Delta 5)  (extracellular)
   Genes: LCAT
   Evidence: PMID 22566575

190. Lecithin-Cholesterol Acyltransferase, Formation of Lysopc A C28:0, EC 2.3.1.43
   Cholesterol + Phosphatidylcholine → Cholesterol Ester + Lysopc A C28:0  (extracellular)
   Genes: LCAT
   Evidence: PMID 22566575

191. Lecithin-Cholesterol Acyltransferase, Formation of 1-Docosahexaenoylglycerophosphocholine, EC 2.3.1.43
   Cholesterol + Phosphatidylcholine → Cholesterol Ester + 1-Docosahexaenoylglycerophosphocholine  (extracellular)
   Genes: LCAT
   Evidence: PMID 22566575

192. Lecithin-Cholesterol Acyltransferase, Formation of 1-Eicosadienoylglycerophosphocholine (Delta 11, 14), EC 2.3.1.43
   Cholesterol + Phosphatidylcholine → Cholesterol Ester + 1-Eicosadienoylglycerophosphocholine (Delta 11,14)  (extracellular)
   Genes: LCAT
   Evidence: PMID 22566575

193. Lecithin-Cholesterol Acyltransferase, Formation of 1-Eicosatrienoylglycerophosphocholine (Delta 11, 14, 17), EC 2.3.1.43
   Cholesterol + Phosphatidylcholine → Cholesterol Ester + 1-Eicosatrienoylglycerophosphocholine (Delta 11, 14, 17)  (extracellular)
   Genes: LCAT
   Evidence: PMID 22566575

194. Lecithin-Cholesterol Acyltransferase, Formation of 1-Heptadecanoylglycerophosphocholine, EC 2.3.1.43
   Cholesterol + Phosphatidylcholine → Cholesterol Ester + 1-Heptadecanoylglycerophosphocholine  (extracellular)
   Genes: LCAT
   Evidence: PMID 22566575

195. Lecithin-Cholesterol Acyltransferase, Formation of 1-Linoleoylglycerophosphocholine (Delta 9, 12), EC 2.3.1.43
   Cholesterol + Phosphatidylcholine → Cholesterol Ester + 1-Linoleoylglycerophosphocholine (Delta 9,12)  (extracellular)
   Genes: LCAT
   Evidence: PMID 22566575

196. Lecithin-Cholesterol Acyltransferase, Formation of 1-Linoleoylglycerophosphoethanolamine (Delta 9, 12), EC 2.3.1.43
   Cholesterol + Phosphatidylethanolamine → Cholesterol Ester + 1-Linoleoylglycerophosphoethanolamine (Delta 9,12)  (extracellular)
   Genes: LCAT
   Evidence: PMID 22566575

197. Hydrolysis of 1-Gamma-Linolenoyl-Cholesterol, Cholesterol-Ester (18:3, Delta 6, 9, 12), EC 3.1.1.13
   H2O + 1-Gamma-Linolenoyl-Cholesterol, Cholesterol-Ester (18:3, Delta 6, 9, 12) → H+ + Cholesterol + Gamma-Linolenate  (lysosome)
   Genes: LIPA or CEL
   Evidence: PMID 377822
   Note: Hepatic cholesterol esterifying and cholesterol ester hydrolysing enzymes were characterized long ago in the rat [40]. This enzyme has maximal hydrolysing activity at pH 4.5-5.0, with some tailing to neutral pH. The hydrolase requires no co-factors, is stimulated by low concentrations of the surfactant Triton X-100, and is inhibited by sulfhydryl-blocking agents [21]. Stokke subsequently established that this acid cholesterol ester hydrolase (CEH) is of lysosomal origin in the calf, and presumably also in man [22].

198. Hydrolysis of 1-Linoleoyl-Cholesterol, Cholesterol-Ester (18:2, Delta 9, 12), EC 3.1.1.13
   H2O + 1-Linoleoyl-Cholesterol, Cholesterol-Ester (18:2, Delta 9, 12) → H+ + Cholesterol + Linoleate  (lysosome)
   Genes: LIPA or CEL
   Evidence: PMID 377822
   Note: Hepatic cholesterol esterifying and cholesterol ester hydrolysing enzymes were characterized long ago in the rat [40]. This enzyme has maximal hydrolysing activity at pH 4.5-5.0, with some tailing to neutral pH. The hydrolase requires No co-factors, is stimulated by low concentrations of the surfactant Triton X-100, and is inhibited by sulfhydryl-blocking agents [21]. Stokke subsequently established that this acid cholesterol ester hydrolase (CEH) is of lysosomal origin in the calf, and presumably also in man [22].

199. Hydrolysis of 1-Vaccenoyl-Cholesterol, Cholesterol-Ester (18:1, Delta 11), EC 3.1.1.13
   H2O + 1-Vaccenoyl-Cholesterol, Cholesterol-Ester (18:1, Delta 11) → H+ + Cholesterol + Vaccenic Acid  (lysosome)
   Genes: LIPA or CEL
   Evidence: PMID 377822
   Note: Hepatic cholesterol esterifying and cholesterol ester hydrolysing enzymes were characterized long ago in the rat [40]. This enzyme has maximal hydrolysing activity at pH 4.5-5.0, with some tailing to neutral pH. The hydrolase requires No co-factors, is stimulated by low concentrations of the surfactant Triton X-100, and is inhibited by sulfhydryl-blocking agents [21]. Stokke subsequently established that this acid cholesterol ester hydrolase (CEH) is of lysosomal origin in the calf, and presumably also in man [22].

200. Hydrolysis of 1-Timnodnoyl-Cholesterol, Cholesterol-Ester (20:5, Delta 5, 8, 11, 14, 17), EC 3.1.1.13
   H2O + 1-Timnodnoyl-Cholesterol, Cholesterol-Ester (20:5, Delta 5,8,11,14,17) → H+ + Cholesterol + Timnodonic Acid C20:5, N-3  (lysosome)
   Genes: LIPA or CEL
   Evidence: PMID 377822
   Note: Hepatic cholesterol esterifying and cholesterol ester hydrolysing enzymes were characterized long ago in the rat [40]. This enzyme has maximal hydrolysing activity at pH 4.5-5.0, with some tailing to neutral pH. The hydrolase requires No co-factors, is stimulated by low concentrations of the surfactant Triton X-100, and is inhibited by sulfhydryl-blocking agents [21]. Stokke subsequently established that this acid cholesterol ester hydrolase (CEH) is of lysosomal origin in the calf, and presumably also in man [22].

201. Hydrolysis of Cholesteryl Arachidonate, Cholesterol-Ester (20:4, Delta 5, 8, 11, 14), EC 3.1.1.13
   H2O + Cholesteryl Arachidonate, Cholesterol-Ester (20:4, Delta 5,8,11,14) → H+ + Cholesterol + Arachidonate  (lysosome)
   Genes: LIPA or CEL
   Evidence: PMID 377822
   Note: Hepatic cholesterol esterifying and cholesterol ester hydrolysing enzymes were characterized long ago in the rat [40]. This enzyme has maximal hydrolysing activity at pH 4.5-5.0, with some tailing to neutral pH. The hydrolase requires No co-factors, is stimulated by low concentrations of the surfactant Triton X-100, and is inhibited by sulfhydryl-blocking agents [21]. Stokke subsequently established that this acid cholesterol ester hydrolase (CEH) is of lysosomal origin in the calf, and presumably also in man [22].

202. Hydrolysis of Cholesteryl Docosahexanoate, Cholesterol-Ester (22:6, Delta 4, 7, 10, 13, 16, 19), EC 3.1.1.13
   H2O + Cholesteryl Docosahexanoate, Cholesterol-Ester (22:6, Delta 4,7,10,13,16,19) → H+ + Cholesterol + Cervonic Acid, C22:6 N-3  (lysosome)
   Genes: LIPA or CEL
   Evidence: PMID 377822
   Note: Hepatic cholesterol esterifying and cholesterol ester hydrolysing enzymes were characterized long ago in the rat [40]. This enzyme has maximal hydrolysing activity at pH 4.5-5.0, with some tailing to neutral pH. The hydrolase requires no co-factors, is stimulated by low concentrations of the surfactant Triton X-100, and is inhibited by sulfhydryl-blocking agents [21]. Stokke subsequently established that this acid cholesterol ester hydrolase (CEH) is of lysosomal origin in the calf, and presumably also in man [22].

203. Dimethylallyltranstransferase, EC 2.5.1.1
   Isopentenyl Diphosphate + Dimethylallyl Diphosphate → Diphosphate + Geranyl Diphosphate  (cytoplasm)
   Genes: GGPS1
   Evidence: PMID 17477828, 17477829

204. Geranyltranstransferase, EC 2.5.1.10
   Isopentenyl Diphosphate + Geranyl Diphosphate → Diphosphate + Farnesyl Diphosphate  (cytoplasm)
   Genes: GGPS1
   Evidence: PMID 17477828, 17477829